One subsystem of Generated by homology with MetaCyc database (JunGeng/Microbiota-D3), a genome-scale metabolic model of Dorea formicigenerans ATCC 27755: 3 reactions and 2 genes.

1. phosphopantothenoylcysteine synthetase, EC 6.3.2.5
   (R)-4'-phosphopantothenate + CTP + L-cysteine -> CMP + diphosphate + H+ + (R)-4'-phosphopantothenoyl-L-cysteine  (system)
   Genes: coaBC

2. phosphopantothenoylcysteine decarboxylase;4'-phosphopantothenoylcysteine decarboxylase, EC 4.1.1.36
   H+ + (R)-4'-phosphopantothenoyl-L-cysteine -> CO2 + 4'-phosphopantetheine  (system)
   Genes: coaBC

3. 4'-phosphopantetheine adenylyltransferase;pantetheine-phosphate adenylyltransferase;4'-phosphopantotheine adenylyltransferase, EC 2.7.7.3
   ATP + 4'-phosphopantetheine + H+ -> 3'-dephospho-CoA + diphosphate  (system)
   Genes: coaD

Subsystem: coenzyme A biosynthesis I (prokaryotic)